methioninebiosynthesisI in an organism or community that the file does not name
Subsystem of PlantCoreMetabolism v2.0.0 (cropsinsilico/tissue-specific-FBA-models), a genome-scale metabolic model of an organism or community that the file does not name. It holds 3 reactions.

- 5-METHYL-THF + HOMO-CYS => Tetrahydrofolate + L-Methionine in the cytoplasm. HOMOCYSMETB12-RXN:5-methyltetrahydrofolate--homocysteine S-methyltransferase (EC 2.1.1.13), no gene assigned.
- H2O + L-CYSTATHIONINE => NH3 + HOMO-CYS + Pyruvate in the plastid. CYSTATHIONINE-BETA-LYASE-RXN:Cystathionine β-lyase (EC 4.4.1.8), no gene assigned.
- 5-METHYL-THF + HOMO-CYS => L-Methionine + Tetrahydrofolate in the plastid. HOMOCYSMETB12-RXN:5-methyltetrahydrofolate--homocysteine S-methyltransferase (EC 2.1.1.13), no gene assigned.